beta-Alanine metabolism - Acinetobacter baumannii AC29
KEGG pathway abw00410
Organism: Acinetobacter baumannii AC29 (Prokaryotes > Bacteria > other Gammaproteobacteria > Acinetobacter)
The steps and any description are KEGG's general ones. This genome's genes are matched to them by orthology.
Class: Metabolism > Metabolism of other amino acids

## Reactions
  Propanoyl-CoA <=> Propenoyl-CoA. Electron-transferring flavoprotein + Propanoyl-CoA <=> Reduced electron-transferring flavoprotein + Propenoyl-CoA (R04432, EC 1.3.8.1). Catalysed by butyryl-CoA dehydrogenase: BL01_01190.
  Propenoyl-CoA <=> 3-Hydroxypropionyl-CoA. 3-Hydroxypropionyl-CoA <=> Propenoyl-CoA + H2O (R03045, EC 4.2.1.17). Catalysed by enoyl-CoA hydratase: BL01_18025, BL01_01185, BL01_02115; 3-hydroxyacyl-CoA dehydrogenase / enoyl-CoA hydratase / 3-hydroxybutyryl-CoA epimerase: BL01_10580; 3-hydroxyacyl-CoA dehydrogenase / enoyl-CoA hydratase / 3-hydroxybutyryl-CoA epimerase / enoyl-CoA isomerase: fadB (BL01_03285).
  3-Oxopropanoate => Acetyl-CoA. 3-Oxopropanoate + CoA + NAD+ <=> Acetyl-CoA + CO2 + NADH + H+ (R00705, EC 1.2.1.18, 1.2.1.27). Catalysed by malonate-semialdehyde dehydrogenase (acetylating) / methylmalonate-semialdehyde dehydrogenase: BL01_09380, BL01_01205, BL01_04885.
  3-Oxopropanoate => Acetyl-CoA. 3-Oxopropanoate + CoA + NADP+ <=> Acetyl-CoA + CO2 + NADPH + H+ (R00706, EC 1.2.1.18). Catalysed by malonate-semialdehyde dehydrogenase (acetylating) / methylmalonate-semialdehyde dehydrogenase: BL01_09380, BL01_01205, BL01_04885.
  3-Oxopropanoate <=> beta-Alanine. L-Alanine + 3-Oxopropanoate <=> Pyruvate + beta-Alanine (R00907, EC 2.6.1.18). Catalysed by beta-alanine--pyruvate transaminase: BL01_09375.
  beta-Alanine <=> 3-Oxopropanoate. beta-Alanine + 2-Oxoglutarate <=> 3-Oxopropanoate + L-Glutamate (R00908, EC 2.6.1.19). Catalysed by 4-aminobutyrate aminotransferase: BL01_09710.
  beta-Alanine => Pantothenate. ATP + (R)-Pantoate + beta-Alanine <=> AMP + Diphosphate + Pantothenate (R02473, EC 6.3.2.1). Catalysed by pantoate--beta-alanine ligase: BL01_16625.
  L-Aspartate => beta-Alanine. L-Aspartate <=> beta-Alanine + CO2 (R00489, EC 4.1.1.11). Catalysed by aspartate 1-decarboxylase: BL01_07830.
  3-Aminopropanal => beta-Alanine. 3-Aminopropanal + NAD+ + H2O <=> beta-Alanine + NADH + H+ (R00904, EC 1.2.1.3). Catalysed by aldehyde dehydrogenase (NAD+): BL01_04855.
  4-Aminobutyraldehyde => 4-Aminobutanoate. 4-Aminobutyraldehyde + NAD+ + H2O <=> 4-Aminobutanoate + NADH + H+ (R02549, EC 1.2.1.3). Catalysed by aldehyde dehydrogenase (NAD+): BL01_04855.
  1,3-Diaminopropane => 3-Aminopropanal. 1,3-Diaminopropane + Oxygen + H2O <=> 3-Aminopropanal + Ammonia + Hydrogen peroxide (R03139, EC 1.4.3.21). Catalysed by primary-amine oxidase: tynA (BL01_00770).
